One subsystem of Path2Models BMID000000140514, a genome-scale metabolic model of Exiguobacterium sibiricum (strain DSM 17290 / JCM 13490 / 255-15): 12 reactions and 14 genes.
The model assigns no subsystems; reactions are grouped by the KEGG pathway of their KEGG reaction, so a group may be only a fragment of its pathway. Arrows are two-way because the pipeline did not curate directions.

1. ATP:L-aspartate 4-phosphotransferase, EC 2.7.2.4
   ATP + L-aspartate(1-) ⇌ 4-phosphonato-L-aspartic acid(2-) + ADP  (intracellular)
   Genes: EXIG_RS02665 [Exig_0485]

2. L-Aspartate-4-semialdehyde:NADP+ oxidoreductase (phosphorylating), EC 1.2.1.11
   H(+) + 4-phosphonato-L-aspartic acid(2-) + NADPH ⇌ L-aspartate 4-semialdehyde + NADP(+) + phosphate  (intracellular)
   Genes: EXIG_RS02670 [Exig_0486]

3. L-aspartate-4-semialdehyde hydro-lyase [adding pyruvate and cyclizing; (2S,4S)-4-hydroxy-2,3,4,5-tetrahydrodipicolinate-forming], EC 4.3.3.-, 4.3.3.7
   pyruvate + L-aspartate 4-semialdehyde ⇌ H(+) + H2O + (4S)-4-hydroxy-2,3,4,5-tetrahydro-(2S)-dipicolinate  (intracellular)
   Genes: dapA [Exig_0487] or EXIG_RS06930 [Exig_1328]

4. 2,3,4,5-Tetrahydrodipicolinate:NADP+ oxidoreductase, EC 1.3.1.26
   H(+) + NADPH + (S)-2,3-dihydrodipicolinate ⇌ (S)-2,3,4,5-tetrahydrodipicolinate(2-) + NADP(+)  (intracellular)
   Genes: dapB [Exig_0488]

5. 2,3,4,5-Tetrahydrodipicolinate:NAD+ oxidoreductase, EC 1.3.1.26
   H(+) + NADH(2-) + (S)-2,3-dihydrodipicolinate ⇌ (S)-2,3,4,5-tetrahydrodipicolinate(2-) + NAD(+)  (intracellular)
   Genes: dapB [Exig_0488]

6. Succinyl-CoA:2,3,4,5-tetrahydropyridine-2,6-dicarboxylate N-succinyltransferase, EC 2.3.1.117
   H2O + (S)-2,3,4,5-tetrahydrodipicolinate(2-) + succinyl-CoA(5-) ⇌ CoA + L-2-succinylamino-6-oxoheptanedioate(3-)  (intracellular)
   Genes: dapD [Exig_0489]

7. UDP-N-acetylmuramoyl-L-alanyl-D-glutamyl-meso-2,6-diaminoheptanedioate:D-alanyl-D-alanine ligase(ADP-forming), EC 6.3.2.10, 6.3.2.15
   H(+) + UDP-N-acetylmuramoyl-L-alanyl-D-glutamyl-6-carboxy-L-lysyl-D-alanyl-D-alanine + ADP + phosphate ⇌ UDP-N-acetylmuramoyl-L-alanyl-D-gamma-glutamyl-meso-2,6-diaminoheptanedioate(4-) + ATP + D-alanyl-D-alanine  (intracellular)
   Genes: EXIG_RS10070 [Exig_1964]

8. UDP-N-acetylmuramoyl-L-alanyl-D-glutamate:(L)-meso-2,6-diaminoheptanedioate gamma-ligase (ADP-forming), EC 6.3.2.13
   H(+) + UDP-N-acetylmuramoyl-L-alanyl-D-gamma-glutamyl-meso-2,6-diaminoheptanedioate(4-) + ADP + phosphate ⇌ ATP + meso-2,6-diaminopimelic acid dizwitterion + UDP-N-acetylmuramoyl-L-alanyl-D-glutamate(4-)  (intracellular)
   Genes: EXIG_RS09400 [Exig_1830] or EXIG_RS11110 [Exig_2176]

9. meso-2,6-diaminoheptanedioate carboxy-lyase (L-lysine-forming), EC 4.1.1.20
   H(+) + meso-2,6-diaminopimelic acid dizwitterion ⇌ CO(2) + L-lysinium(1+)  (intracellular)
   Genes: lysA [Exig_0492]

10. N6-Acetyl-LL-2,6-diaminoheptanedioate amidohydrolase, EC 3.5.1.47
   acetate + (2S,6S)-2,6-diaminopimelic acid dizwitterion ⇌ N-acetyl-LL-2,6-diaminopimelate(1-) + H2O  (intracellular)
   Genes: EXIG_RS10335 [Exig_2019]

11. N-Succinyl-LL-2,6-diaminoheptanedioate amidohydrolase, EC 3.5.1.18
   succinate(2-) + (2S,6S)-2,6-diaminopimelic acid dizwitterion ⇌ N-(3-carboxylatopropionyl)-LL-2,6-diaminopimelate(2-) + H2O  (intracellular)
   Genes: pepV [Exig_2268] or EXIG_RS15180 [Exig_2984]

12. 2-Hydroxybutane-1,2,4-tricarboxylate hydro-lyase, EC 4.2.1.114, 4.2.1.36, 4.2.1.79
   H2O + but-1-ene-1,2,4-tricarboxylate ⇌ (2R)-homocitrate  (intracellular)
   Genes: acnA [Exig_1143]

Genes: EXIG_RS02665, EXIG_RS02670, EXIG_RS10070, dapA, EXIG_RS06930, dapB, dapD, EXIG_RS10335, pepV, EXIG_RS15180, lysA, EXIG_RS09400, EXIG_RS11110, acnA

Subsystem: Lysine biosynthesis